AGORA2 Lachnoclostridium nov ERR1022405: Vitamin B2 metabolism
Organism: Lachnoclostridium nov ERR1022405
9 reactions and 10 genes.
Reactions are grouped by the subsystem they have in other AGORA2 strains.

reaction | equation | compartment | EC | gene rule | PMID
3,4-Dihydroxy-2-butanone-4-phosphate synthase | D-ribulose 5-phosphate(2-) -> 3,4-dihydroxy-2-butanone 4-phosphate + Formate + proton | cytoplasm | 4.1.99.12 | ERR1022405.contigs.RAST.CDS.581 and ERR1022405.contigs.RAST.CDS.581 | -
riboflavin synthase | 4-(1-D-Ribitylamino)-5-aminouracil + 3,4-dihydroxy-2-butanone 4-phosphate -> 6,7-Dimethyl-8-(1-D-ribityl)lumazine + 2 Water + hydrogenphosphate | cytoplasm | 2.5.1.9 | ERR1022405.contigs.RAST.CDS.580 | -
riboflavin synthase | 2 6,7-Dimethyl-8-(1-D-ribityl)lumazine -> 4-(1-D-Ribitylamino)-5-aminouracil + Riboflavin | cytoplasm | 2.5.1.9 | ERR1022405.contigs.RAST.CDS.582 | -
Riboflavin Kinase | ATP + Riboflavin -> ADP + FMN + proton | cytoplasm | 2.7.1.26 | ERR1022405.contigs.RAST.CDS.2708 and ERR1022405.contigs.RAST.CDS.2708 | -
FMN Adenylyltransferase | ATP + FMN + proton -> Flavin adenine dinucleotide oxidized + Diphosphate | cytoplasm | 2.7.7.2 | ERR1022405.contigs.RAST.CDS.2708 and ERR1022405.contigs.RAST.CDS.2708 | -
GTP cyclohydrolase II | GTP + 3 Water -> 2,5-Diamino-6-hydroxy-4-(5-phosphoribosylamino)-pyrimidine + Formate + 2 proton + Diphosphate | cytoplasm | 3.5.4.25 | ERR1022405.contigs.RAST.CDS.581 | -
diaminohydroxyphosphoribosylaminopyrimidine deaminase | 2,5-Diamino-6-hydroxy-4-(5-phosphoribosylamino)-pyrimidine + Water + proton -> 5-Amino-6-(5-phosphoribosylamino)uracil + Ammonium | cytoplasm | 3.5.4.26 | ERR1022405.contigs.RAST.CDS.583 and ERR1022405.contigs.RAST.CDS.583 | -
5-amino-6-(5-phosphoribosylamino)uracil reductase | 5-Amino-6-(5-phosphoribosylamino)uracil + proton + Nicotinamide adenine dinucleotide phosphate - reduced -> 5-Amino-6-(5-phosphoribitylamino)uracil + Nicotinamide adenine dinucleotide phosphate | cytoplasm | 1.1.1.193 | ERR1022405.contigs.RAST.CDS.583 | -
GTP diphosphokinase | ATP + GTP -> AMP + Guanosine 3-diphosphate 5-triphosphate + proton | cytoplasm | 2.7.6.5 | ERR1022405.contigs.RAST.CDS.176 or ERR1022405.contigs.RAST.CDS.755 or ERR1022405.contigs.RAST.CDS.2340 or ERR1022405.contigs.RAST.CDS.1994 or ERR1022405.contigs.RAST.CDS.1493 | -